One subsystem of bsubtilis (hollowjellyfish0405/GEM-Analysis-gapseq-AlphaGEM-Zebrafish), a genome-scale metabolic model of an organism or community that the file does not name: 9 reactions and 13 genes.

1. Butyryl-CoA dehydrogenase (Etf complex), EC 1.3.1.109
   2 NADH + Crotonyl-CoA + 2 Oxidizedferredoxin => 2 NAD + Butyryl-CoA + 2 Reducedferredoxin  (cytosol)
   Genes: (sp_O32176_O32176 or sp_O34421_O34421 or sp_P45857_P45857 or sp_P45867_P45867) and sp_P94551_P94551

2. Butanoyl-CoA:acetate CoA-transferase, EC 2.8.3.1, 2.8.3.8
   Acetate + Butyryl-CoA <=> Acetyl-CoA + Butyrate  (cytosol)
   Genes: (sp_O34317_O34317 or sp_P42315_P42315) and (sp_O34466_O34466 or sp_P42316_P42316)

3. Acetoacetyl-CoA:acetate CoA-transferase, EC 2.8.3.1, 2.8.3.8
   Acetate + Acetoacetyl-CoA <=> Acetyl-CoA + Acetoacetate  (cytosol)
   Genes: (sp_O34317_O34317 or sp_P42315_P42315) and (sp_O34466_O34466 or sp_P42316_P42316)

4. 3-hydroxy-5-oxohexanoyl-CoA:acetate CoA-transferase, EC 2.8.3.1, 2.8.3.8
   H+ + Acetyl-CoA + 3-Hydroxy-5-oxohexanoate <=> Acetate + 3-Hydroxy-5-oxohexanoyl-CoA  (cytosol)
   Genes: (sp_O34317_O34317 or sp_P42315_P42315) and (sp_O34466_O34466 or sp_P42316_P42316)

5. Acyl-CoA:acetate CoA-transferase, EC 2.8.3.1, 2.8.3.8
   Acetate + Acyl-CoA => H+ + Acetyl-CoA + Alkanate  (cytosol)
   Genes: (sp_O34317_O34317 or sp_P42315_P42315) and (sp_O34466_O34466 or sp_P42316_P42316)

6. Acetyl-CoA:hexanoate-CoA transferase, EC 2.8.3.1, 2.8.3.8
   Acetyl-CoA + Hexanoate <=> Acetate + Hexanoyl-CoA  (cytosol)
   Genes: (sp_O34317_O34317 or sp_P42315_P42315) and (sp_O34466_O34466 or sp_P42316_P42316)

7. L-Glutamate:NAD+ oxidoreductase (deaminating), EC 1.4.1.3
   H2O + NAD + L-Glutamate <=> H+ + NH3 + NADH + 2-Oxoglutarate  (cytosol)
   Genes: sp_P39633_P39633 or sp_P50735_P50735

8. beta-alanine:2-oxoglutarate aminotransferase, EC 2.6.1.19
   2-Oxoglutarate + beta-Alanine <=> L-Glutamate + 3-Oxopropanoate  (cytosol)
   Genes: sp_P33189_P33189 or sp_P94427_P94427

9. 4-Aminobutanoate:2-oxoglutarate aminotransferase, EC 2.6.1.19
   2-Oxoglutarate + GABA <=> L-Glutamate + 4-Oxobutanoate  (cytosol)
   Genes: sp_P94427_P94427

Subsystem: 4-aminobutanoate degradation V